A KEGG organism pathway
Organism: Pantoea stewartii subsp. stewartii (Prokaryotes > Bacteria > Enterobacteria > Pantoea)
Projected from a reference pathway through KEGG orthologs, so not all of it need apply to this organism.

[Reactions]
Acetaldehyde => Acetyl-CoA. Acetaldehyde + CoA + NAD+ <=> Acetyl-CoA + NADH + H+ (R00228, EC 1.2.1.10). Catalysed by acetaldehyde dehydrogenase / alcohol dehydrogenase: DSJ_14700.
3,4-Dihydroxybenzoate => 3-Carboxy-cis,cis-muconate. 3,4-Dihydroxybenzoate + Oxygen <=> 3-Carboxy-cis,cis-muconate (R01631, EC 1.13.11.3). Catalysed by protocatechuate 3,4-dioxygenase, alpha subunit: DSJ_20350; protocatechuate 3,4-dioxygenase, beta subunit: DSJ_20345.
Phenol => 4-Hydroxybenzoate. 4-Hydroxybenzoate <=> Phenol + CO2 (R01238, EC 4.1.1.61). Catalysed by flavin prenyltransferase: DSJ_17205.
epsilon-Caprolactone => 6-Hydroxyhexanoic acid. epsilon-Caprolactone + H2O <=> 6-Hydroxyhexanoic acid (R03751, EC 3.1.1.17). Catalysed by gluconolactonase: DSJ_03405.
1-Hydroxymethylnaphthalene => 1-Naphthaldehyde. 1-Hydroxymethylnaphthalene + NAD+ <=> 1-Naphthaldehyde + NADH + H+ (R06917, EC 1.1.1.1). Catalysed by S-(hydroxymethyl)glutathione dehydrogenase / alcohol dehydrogenase: DSJ_16345; acetaldehyde dehydrogenase / alcohol dehydrogenase: DSJ_14700; alcohol dehydrogenase, propanol-preferring: DSJ_06835.
(2-Naphthyl)methanol => 2-Naphthaldehyde. (2-Naphthyl)methanol + NAD+ <=> 2-Naphthaldehyde + NADH + H+ (R06927, EC 1.1.1.1). Catalysed by S-(hydroxymethyl)glutathione dehydrogenase / alcohol dehydrogenase: DSJ_16345; acetaldehyde dehydrogenase / alcohol dehydrogenase: DSJ_14700; alcohol dehydrogenase, propanol-preferring: DSJ_06835.

Name of this pathway: Degradation of aromatic compounds - Pantoea stewartii subsp. stewartii
KEGG pathway pstw01220
Class: Pathway map
